PYRUVATE METABOLISM in an organism or community that the file does not name
Subsystem of AUG15_reduced_model_CF_ZeLa_P2_Bio146 (LewisLabUCSD/iCHO3K), a genome-scale metabolic model of an organism or community that the file does not name. It holds 21 reactions and 32 genes.

1. hydroxyacylglutathione hydrolase, mitochondrial (GLYOXm), EC 3.1.2.6
   h2o + (r)-s-lactoylglutathionate(1-) -> proton + reduced glutathione + (r)-lactate  (mitochondrion)
   Genes: Hagh

2. lactaldehyde dehydrogenase, mitochondrial (LCADim)
   h2o + nicotinamide adenine dinucleotide + (s)-lactaldehyde -> 2 proton + nicotinamide adenine dinucleotide - reduced + (s)-lactate  (mitochondrion)
   Genes: Aldh6a1 or Aldh5a1 or Aldh4a1 or Aldh18a1 or Aldh2 or Aldh1b1

3. malic enzyme (NADP) (ME2), EC 1.1.1.40
   nicotinamide adenine dinucleotide phosphate + (s)-malate(2-) -> co2 + nicotinamide adenine dinucleotide phosphate - reduced + pyruvate  (cytosol)
   Genes: Me1

4. methyglyoxylate synthase 2 (from g3p) (MGSA2)
   glyceraldehyde 3-phosphate -> phosphate + methylglyoxal  (cytosol)

5. aldose reductase (methylglyoxal) (ALR2), EC 1.1.1, 1.1.1.-
   proton + nicotinamide adenine dinucleotide phosphate - reduced + methylglyoxal -> nicotinamide adenine dinucleotide phosphate + acetol cytosol  (cytosol)
   Genes: LOC100751755 or Akr1b1 or Akr1a1

6. aldose reductase (acetol) (ALR3)
   proton + nicotinamide adenine dinucleotide phosphate - reduced + acetol cytosol -> nicotinamide adenine dinucleotide phosphate + (s)-propane-1,2-diol  (cytosol)
   Genes: LOC100751755 or Akr1b1 or Akr1a1

7. alcohol dehydrogenase (L-1,2-propanediol) (ALCD21_L)
   nicotinamide adenine dinucleotide + (s)-propane-1,2-diol -> proton + nicotinamide adenine dinucleotide - reduced + (s)-lactaldehyde  (cytosol)
   Genes: LOC100767633 or LOC100756617 or LOC100760081 or LOC100767061 or Adh7 or Adh5 or Adhfe1 or LOC100773005

8. alcohol dehydrogenase (L-lactaldehyde) (ALCD22_L), EC 1.1.1.21, 1.1.1.6, 1.1.1.78
   nicotinamide adenine dinucleotide + (s)-lactaldehyde -> proton + nicotinamide adenine dinucleotide - reduced + methylglyoxal  (cytosol)
   Genes: LOC100767633 or LOC100756617 or LOC100760081 or LOC100767061 or Adh7 or Adh5 or Adhfe1 or LOC100773005

9. Glyoxylate Reductase (NADP+) (HMR_8501)
   proton + nicotinamide adenine dinucleotide phosphate - reduced + methylglyoxal -> nicotinamide adenine dinucleotide phosphate + (r)-lactaldehyde  (cytosol)
   Genes: Grhpr

10. alcohol dehydrogenase (D-lactaldehyde) (ALCD22_D)
   nicotinamide adenine dinucleotide + (r)-lactaldehyde -> proton + nicotinamide adenine dinucleotide - reduced + methylglyoxal  (cytosol)
   Genes: LOC100767633 or LOC100756617 or LOC100760081 or LOC100767061 or Adh7 or Adh5 or Adhfe1 or LOC100773005

11. D-lactaldehyde dehydrogenase (LALDD)
   nicotinamide adenine dinucleotide phosphate + (r)-lactaldehyde <-> proton + nicotinamide adenine dinucleotide phosphate - reduced + methylglyoxal  (cytosol)
   Genes: Grhpr

12. D-Lactaldehyde:NAD+ 1-oxidoreductase (LALDO2x), EC 1.1.1.78, 1.1.1.79
   proton + nicotinamide adenine dinucleotide - reduced + methylglyoxal -> nicotinamide adenine dinucleotide + (r)-lactaldehyde  (cytosol)
   Genes: Akr1b1

13. D-Lactaldehyde:NAD+ oxidoreductase (glutathione-formylating) (LALDO)
   nicotinamide adenine dinucleotide + reduced glutathione + (r)-lactaldehyde <-> proton + nicotinamide adenine dinucleotide - reduced + (r)-s-lactoylglutathionate(1-)  (cytosol)
   Genes: Adh5

14. hydroxyacylglutathione hydrolase (GLYOX), EC 3.1.2.6
   h2o + (r)-s-lactoylglutathionate(1-) -> proton + reduced glutathione + (r)-lactate  (cytosol)
   Genes: Hagh

15. lactaldehyde dehydrogenase (LCADi_D), EC 1.2.1.23, 1.2.1.3
   h2o + nicotinamide adenine dinucleotide + (r)-lactaldehyde -> 2 proton + nicotinamide adenine dinucleotide - reduced + (r)-lactate  (cytosol)
   Genes: LOC100756470 or Aldh1a3 or LOC100755596 or LOC100757658 or LOC100757371 or Aldh7a1 or Aldh9a1 or Aldh3b2 or Aldh1a2

16. Propane-1,2-diol:NAD+ 1-oxidoreductase (PPDOx)
   proton + nicotinamide adenine dinucleotide - reduced + (r)-lactaldehyde -> nicotinamide adenine dinucleotide + (r)-propane-1,2-diol  (cytosol)
   Genes: Akr1b1

17. alcohol dehydrogenase (D-1,2-propanediol) (ALCD21_D), EC 1.1.1.77
   nicotinamide adenine dinucleotide + (r)-propane-1,2-diol -> proton + nicotinamide adenine dinucleotide - reduced + (r)-lactaldehyde  (cytosol)
   Genes: LOC100767633 or LOC100756617 or LOC100760081 or LOC100767061 or Adh7 or Adh5 or Adhfe1 or LOC100773005

18. Propane-1,2-diol:NADP+ 1-oxidoreductase (PPDOy), EC 1.1.1
   proton + nicotinamide adenine dinucleotide phosphate - reduced + (r)-lactaldehyde -> nicotinamide adenine dinucleotide phosphate + (r)-propane-1,2-diol  (cytosol)
   Genes: Akr1a1 or LOC100757262 or Akr1b8 or Akr1b1

19. Propane-1, 2-Diol:NAD+ 1-Oxidoreductase (HMR_3855)
   proton + nicotinamide adenine dinucleotide phosphate - reduced + (s)-lactaldehyde -> nicotinamide adenine dinucleotide phosphate + (r)-propane-1,2-diol  (cytosol)
   Genes: Akr1b1 or Akr1b8

20. lactaldehyde dehydrogenase (LCADi), EC 1.2.1.22
   h2o + nicotinamide adenine dinucleotide + (s)-lactaldehyde -> 2 proton + nicotinamide adenine dinucleotide - reduced + (s)-lactate  (cytosol)
   Genes: LOC100756470 or Aldh1a3 or LOC100755596 or LOC100757658 or LOC100757371 or Aldh7a1 or Aldh9a1 or Aldh3b2 or Aldh1a2

21. pyruvate carboxylase (PCm), EC 6.4.1.1
   pyruvate + atp c10h12n5o13p3 + bicarbonate -> proton + oxaloacetate + adp c10h12n5o10p2 + phosphate  (mitochondrion)
   Genes: Pc